One subsystem of Lactobacillus pentosus MP-10 (Tjmoutinho/Lactobacillus), a genome-scale metabolic model of Lactiplantibacillus pentosus: 14 reactions and 14 genes.
The model file names no subsystems; reactions are grouped by the subsystem or pathway that their identifiers have in BiGG, VMH, KEGG or MetaCyc, so a group may be only a fragment of its pathway.

reaction | equation | compartment | EC | gene rule | PMID
5-Amino-2-oxopentanoate:2-oxoglutarate aminotransferase | 2-Oxoglutarate + L-histidinol-phosphate <-> L-Glutamate + imidazole acetol-phosphate | cytosol | 2.6.1.9 | 1028490_._4_._peg_._2658 | -
N-Formimino-L-glutamate formiminohydrolase | L-Glutamate + Formamide -> H2O + N-Formimino-L-glutamate | cytosol | 3.5.3.8 | 1028490_._4_._peg_._2806 | -
5-Formiminotetrahydrofolate:L-glutamate N-formiminotransferase | L-Glutamate + 5-Formiminotetrahydrofolate <-> Tetrahydrofolate + N-Formimino-L-glutamate | cytosol | 2.1.2.5 | 1028490_._4_._peg_._1826 | -
1-(5-phospho-D-ribosyl)-ATP:diphosphate phospho-alpha-D-ribosyl-transferase | ATP + PRPP -> PPi + H+ + Phosphoribosyl-ATP | cytosol | 2.4.2.17 | 1028490_._4_._peg_._2667 | -
Phosphoribosyl-ATP pyrophosphohydrolase | H2O + Phosphoribosyl-ATP -> PPi + 2 H+ + Phosphoribosyl-AMP | cytosol | 3.6.1.31 | 1028490_._4_._peg_._2659 and 1028490_._4_._peg_._2660 | -
1-(5-phospho-D-ribosyl)-AMP 1,6-hydrolase | H2O + Phosphoribosyl-AMP <-> phosphoribosylformiminoaicar-phosphate | cytosol | 3.5.4.19 | 1028490_._4_._peg_._2659 and 1028490_._4_._peg_._2660 | -
N-(5'-Phospho-D-ribosylformimino)-5-amino-1- (5''-phospho-D-ribosyl)-4-imidazolecarboxamide ketol-isomerase | H+ + phosphoribosylformiminoaicar-phosphate <-> phosphoribulosylformimino-AICAR-phosphate | cytosol | 5.3.1.16 | 1028490_._4_._peg_._2662 | -
Imidazole-glycerol-3-phosphate synthase | L-Glutamine + phosphoribulosylformimino-AICAR-phosphate -> L-Glutamate + 2 H+ + D-erythro-imidazol-glycerol-phosphate + AICAR | cytosol | 2.4.2.-, 4.1.3.-, 4.3.2.10 | 1028490_._4_._peg_._2661 | -
D-erythro-1-(Imidazol-4-yl)glycerol 3-phosphate hydro-lyase | D-erythro-imidazol-glycerol-phosphate -> H2O + imidazole acetol-phosphate | cytosol | 4.2.1.19 | 1028490_._4_._peg_._2664 or 1028490_._4_._peg_._480 | -
L-Histidinol-phosphate phosphohydrolase | H2O + L-histidinol-phosphate -> Phosphate + L-Histidinol | cytosol | 3.1.3.15 | 1028490_._4_._peg_._2668 | -
L-Histidinol:NAD+ oxidoreductase | NAD + L-Histidinol <-> NADH + H+ + L-Histidinal | cytosol | 1.1.1.23 | 1028490_._4_._peg_._2665 or 1028490_._4_._peg_._2665 | -
L-Histidinal:NAD+ oxidoreductase | H2O + NAD + L-Histidinal -> NADH + 2 H+ + L-Histidine | cytosol | 1.1.1.23 | 1028490_._4_._peg_._2665 or 1028490_._4_._peg_._2665 | -
beta-Alanyl-N(pai)-methyl-L-histidine hydrolase | H2O + Anserine <-> beta-Alanine + 1-Methylhistidine | cytosol | 3.4.13.20, 3.4.13.5 | 1028490_._4_._peg_._2387 | -
N-Formyl-L-aspartate amidohydrolase | H2O + N-Formyl-L-aspartate <-> L-Aspartate + Formate | cytosol | 3.5.1.15, 3.5.1.8 | 1028490_._4_._peg_._2718 | -

Genes: 1028490_._4_._peg_._2658, 1028490_._4_._peg_._2667, 1028490_._4_._peg_._2668, 1028490_._4_._peg_._2665, 1028490_._4_._peg_._2659, 1028490_._4_._peg_._2660, 1028490_._4_._peg_._2387, 1028490_._4_._peg_._2662, 1028490_._4_._peg_._2718, 1028490_._4_._peg_._2661, 1028490_._4_._peg_._2806, 1028490_._4_._peg_._2664, 1028490_._4_._peg_._480, 1028490_._4_._peg_._1826

Subsystem: Histidine metabolism